Pathway: Metabolic pathways - Sphingomonas sp. KC8 (part 8 of 8)
KEGG pathway spkc01100
Organism: Sphingomonas sp. KC8 (Prokaryotes > Bacteria > Alphaproteobacteria > Sphingomonas)
Projected from a reference pathway through KEGG orthologs, so not all of it need apply to this organism.

Further reactions:
* sn-Glycerol 3-phosphate <=> Glycerone phosphate. sn-Glycerol 3-phosphate + NAD+ <=> Glycerone phosphate + NADH + H+ (R00842, EC 1.1.1.94). Catalysed by glycerol-3-phosphate dehydrogenase (NAD(P)+): KC8_14630.
* sn-Glycerol 3-phosphate <=> Glycerone phosphate. sn-Glycerol 3-phosphate + NADP+ <=> Glycerone phosphate + NADPH + H+ (R00844, EC 1.1.1.94). Catalysed by glycerol-3-phosphate dehydrogenase (NAD(P)+): KC8_14630.
* sn-Glycerol 3-phosphate <=> Glycerol. ATP + Glycerol <=> ADP + sn-Glycerol 3-phosphate (R00847, EC 2.7.1.30). Catalysed by glycerol kinase: KC8_17815.
* sn-Glycerol 3-phosphate <=> Glycerone phosphate. sn-Glycerol 3-phosphate + FAD <=> Glycerone phosphate + FADH2 (R00848, EC 1.1.5.3). Catalysed by glycerol-3-phosphate dehydrogenase: KC8_17810.
* sn-Glycerol 3-phosphate <=> 1-Acyl-sn-glycerol 3-phosphate. Acyl phosphate + sn-Glycerol 3-phosphate <=> 1-Acyl-sn-glycerol 3-phosphate + Orthophosphate (R12241, EC 2.3.1.275). Catalysed by acyl phosphate:glycerol-3-phosphate acyltransferase: KC8_17290.
* Phytic acid <=> D-myo-Inositol 1,2,4,5,6-pentakisphosphate. Phytic acid + H2O <=> D-myo-Inositol 1,2,4,5,6-pentakisphosphate + Orthophosphate (R03371, EC 3.1.3.8). Catalysed by 3-phytase: KC8_10230.
* Pectate <=> 4-(4-Deoxy-alpha-D-gluc-4-enuronosyl)-D-galacturonate. Pectate <=> 4-(4-Deoxy-alpha-D-gluc-4-enuronosyl)-D-galacturonate + Pectate (R02361, EC 4.2.2.2). Catalysed by pectate lyase: KC8_17130.
* CDP-diacylglycerol <=> Phosphatidylglycerophosphate. CDP-diacylglycerol + sn-Glycerol 3-phosphate <=> CMP + Phosphatidylglycerophosphate (R01801, EC 2.7.8.5). Catalysed by CDP-diacylglycerol---glycerol-3-phosphate 3-phosphatidyltransferase: KC8_04505.
* Cardiolipin <=> Phosphatidylglycerol. 2 Phosphatidylglycerol <=> Cardiolipin + Glycerol (R07390, EC 2.7.8.-). Catalysed by cardiolipin synthase A/B: KC8_15090.
* D-Glucose 6-phosphate <=> D-Glucose. ATP + D-Glucose <=> ADP + D-Glucose 6-phosphate (R00299, EC 2.7.1.2). Catalysed by glucokinase: KC8_14700.
* D-Glucose 6-phosphate <=> D-Fructose 6-phosphate (R00771, EC 5.3.1.9). Catalysed by glucose-6-phosphate isomerase: KC8_02700.
* Lactosylceramide <=> Glucosylceramide. Lactosylceramide + H2O <=> Glucosylceramide + D-Galactose (R03355, EC 3.2.1.23). Catalysed by beta-galactosidase: KC8_19520.
* Glutathione <=> Cys-Gly. Glutathione + H2O <=> Cys-Gly + L-Glutamate (R00494, EC 3.4.19.13). Catalysed by gamma-glutamyltranspeptidase / glutathione hydrolase: KC8_04735, KC8_11595.
* Cys-Gly <=> Glycine + L-Cysteine. Cys-Gly + H2O <=> L-Cysteine + Glycine (R00899, EC 3.4.11.1, 3.4.11.2). Catalysed by leucyl aminopeptidase: KC8_04900, KC8_07355; aminopeptidase N: KC8_19925.
* Glutathione <=> (5-L-Glutamyl)-L-amino acid. Glutathione + L-Amino acid <=> Cys-Gly + (5-L-Glutamyl)-L-amino acid (R01262, EC 2.3.2.2). Catalysed by gamma-glutamyltranspeptidase / glutathione hydrolase: KC8_04735, KC8_11595.
* Glutathione <=> R-S-Glutathione. RX + Glutathione <=> Halide + R-S-Glutathione (R03522, EC 2.5.1.18). Catalysed by glutathione S-transferase: KC8_00060, KC8_02890, KC8_07030, KC8_08395, KC8_11675, KC8_12440, KC8_15710, KC8_17680, KC8_18815, KC8_19760.
* R-S-Glutathione <=> R-S-Cysteinylglycine. R-S-Glutathione + H2O <=> R-S-Cysteinylglycine + L-Glutamate (R03916, EC 2.3.2.2). Catalysed by gamma-glutamyltranspeptidase / glutathione hydrolase: KC8_04735, KC8_11595.
* R-S-Cysteinylglycine <=> S-Substituted L-cysteine. R-S-Cysteinylglycine + H2O <=> S-Substituted L-cysteine + Glycine (R04951, EC 3.4.11.1, 3.4.11.2). Catalysed by leucyl aminopeptidase: KC8_04900, KC8_07355; aminopeptidase N: KC8_19925.
* Glutathione disulfide <=> Glutathione. 2 Glutathione + NADP+ <=> Glutathione disulfide + NADPH + H+ (R00115, EC 1.8.1.7). Catalysed by glutathione reductase (NADPH): KC8_02695.
* Glutathione disulfide <=> Glutathione. Hydrogen peroxide + 2 Glutathione <=> Glutathione disulfide + 2 H2O (R00274, EC 1.11.1.9). Catalysed by glutathione peroxidase: KC8_07495, KC8_07540, KC8_07945.
* Glutathione disulfide <=> Glutathione. 2 Glutathione + ROOH <=> Glutathione disulfide + H2O + ROH (R12578, EC 1.11.1.27). Catalysed by glutaredoxin/glutathione-dependent peroxiredoxin: KC8_05480.
* Nitroalkane <=> Nitrite. Ethylnitronate + Oxygen + Reduced FMN <=> Acetaldehyde + Nitrite + FMN + H2O (R00025, EC 1.13.12.16). Catalysed by nitronate monooxygenase: KC8_07285, KC8_14860.
* Peptide <=> L-Proline. Peptide + H2O <=> L-Proline + Peptide (R00135, EC 3.4.11.5). Catalysed by proline iminopeptidase: KC8_00275.
* 4-Hydroxy-2-oxoglutarate <=> Glyoxylate. 4-Hydroxy-2-oxoglutarate <=> Pyruvate + Glyoxylate (R00470, EC 4.1.3.42). Catalysed by 2-dehydro-3-deoxyphosphogluconate aldolase / (4S)-4-hydroxy-2-oxoglutarate aldolase: KC8_11870.
* L-Asparagine <=> L-Aspartate. L-Asparagine + H2O <=> L-Aspartate + Ammonia (R00485, EC 3.5.1.1). Catalysed by L-asparaginase / beta-aspartyl-peptidase: KC8_15330.
* ITP <=> IMP. ITP + H2O <=> IMP + Diphosphate (R00720, EC 3.6.1.66). Catalysed by XTP/dITP diphosphohydrolase: KC8_18875; nucleoside triphosphate diphosphatase: KC8_02655.
* ITP <=> IDP. ATP + IDP <=> ADP + ITP (R00722, EC 2.7.4.6). Catalysed by nucleoside-diphosphate kinase: KC8_04890.
* Ethanol <=> Acetaldehyde. Ethanol + NAD+ <=> Acetaldehyde + NADH + H+ (R00754, EC 1.1.1.1). Catalysed by S-(hydroxymethyl)glutathione dehydrogenase / alcohol dehydrogenase: KC8_00680, KC8_19855; alcohol dehydrogenase, propanol-preferring: KC8_13900.
* ADP-ribose <=> D-Ribose 5-phosphate. ADP-ribose + H2O <=> AMP + D-Ribose 5-phosphate (R01054, EC 3.6.1.13, 3.6.1.-). Catalysed by ADP-ribose diphosphatase: KC8_11115.
* Butanal <=> Butanoyl-CoA. Butanal + CoA + NAD+ <=> Butanoyl-CoA + NADH + H+ (R01172, EC 1.2.1.10). Catalysed by acetaldehyde dehydrogenase: KC8_03555, KC8_19640.
* O-Acetyl-L-homoserine <=> L-Homocysteine. O-Acetyl-L-homoserine + Hydrogen sulfide <=> L-Homocysteine + Acetate (R01287, EC 2.5.1.49). Catalysed by O-acetylhomoserine (thiol)-lyase: KC8_05010.
* Acyl-[acyl-carrier protein] <=> trans-2,3-Dehydroacyl-[acyl-carrier protein]. Acyl-[acyl-carrier protein] + NADP+ <=> trans-2,3-Dehydroacyl-[acyl-carrier protein] + NADPH + H+ (R01404, EC 1.3.1.10). Catalysed by enoyl-[acyl-carrier protein] reductase I: KC8_19965.
* Cob(I)alamin <=> Cobamide coenzyme. ATP + Cob(I)alamin <=> Triphosphate + Cobamide coenzyme (R01492, EC 2.5.1.17). Catalysed by cob(I)alamin adenosyltransferase: KC8_11620; cob(I)alamin adenosyltransferase: KC8_10935.
* Deoxycytidine <=> dCMP. dCMP + H2O <=> Deoxycytidine + Orthophosphate (R01664, EC 3.1.3.5). Catalysed by 5'/3'-nucleotidase: KC8_00230, KC8_05760, KC8_07335.
* Pyridoxal <=> Pyridoxamine. Pyridoxamine + H2O + Oxygen <=> Pyridoxal + Ammonia + Hydrogen peroxide (R01710, EC 1.4.3.5). Catalysed by pyridoxamine 5'-phosphate oxidase: KC8_19935.
* Pyridoxal <=> Pyridoxine. Pyridoxine + Oxygen <=> Pyridoxal + Hydrogen peroxide (R01711, EC 1.4.3.5). Catalysed by pyridoxamine 5'-phosphate oxidase: KC8_19935.
* (R)-S-Lactoylglutathione <=> (R)-Lactate. (R)-S-Lactoylglutathione + H2O <=> Glutathione + (R)-Lactate (R01736, EC 3.1.2.6). Catalysed by hydroxyacylglutathione hydrolase: KC8_14855, KC8_15150.
* O-Acetyl-L-homoserine <=> L-Homoserine. Acetyl-CoA + L-Homoserine <=> CoA + O-Acetyl-L-homoserine (R01776, EC 2.3.1.31). Catalysed by homoserine O-succinyltransferase/O-acetyltransferase: KC8_02525.
* O-Acetyl-L-homoserine <=> L-Homocysteine. O-Acetyl-L-homoserine + Thiosulfate + Thioredoxin + H+ <=> L-Homocysteine + Sulfite + Thioredoxin disulfide + Acetate (R02026). Catalysed by O-acetylhomoserine (thiol)-lyase: KC8_05010.
* Imidazole-4-acetaldehyde <=> Imidazole-4-acetate. Imidazole-4-acetaldehyde + NAD+ + H2O <=> Imidazole-4-acetate + NADH + H+ (R04065, EC 1.2.1.3). Catalysed by aldehyde dehydrogenase (NAD+): KC8_02880, KC8_06440, KC8_19870.
* Nicotinamide-beta-riboside <=> Nicotinamide D-ribonucleotide. Nicotinamide D-ribonucleotide + H2O <=> Nicotinamide-beta-riboside + Orthophosphate (R02323, EC 3.1.3.5). Catalysed by 5'/3'-nucleotidase: KC8_00230, KC8_05760, KC8_07335.
* Nicotinamide D-ribonucleotide <=> NAD+. NAD+ + H2O <=> AMP + Nicotinamide D-ribonucleotide (R00103, EC 3.6.1.22, 3.6.1.9). Catalysed by NAD+ diphosphatase: KC8_18730; nucleoside triphosphate diphosphatase: KC8_02655.
* Nicotinamide D-ribonucleotide <=> NAD+. ATP + Nicotinamide D-ribonucleotide <=> Diphosphate + NAD+ (R00137, EC 2.7.7.18). Catalysed by nicotinate-nucleotide adenylyltransferase: KC8_07620.
* Nicotinamide D-ribonucleotide <=> Nicotinate D-ribonucleotide. Nicotinamide D-ribonucleotide + H2O <=> Nicotinate D-ribonucleotide + Ammonia (R02322, EC 3.5.1.42). Catalysed by nicotinamide-nucleotide amidase: KC8_02605.
* L-Rhamnose <=> L-Rhamnulose (R02437, EC 5.3.1.14). Catalysed by L-rhamnose isomerase / sugar isomerase: KC8_02410.
* Deoxycytidine <=> Deoxyuridine. Deoxycytidine + H2O <=> Deoxyuridine + Ammonia (R02485, EC 3.5.4.5). Catalysed by cytidine deaminase: KC8_07395.
* Deoxyuridine <=> dUMP. dUMP + H2O <=> Deoxyuridine + Orthophosphate (R02102, EC 3.1.3.5). Catalysed by 5'/3'-nucleotidase: KC8_00230, KC8_05760, KC8_07335.
* Deoxyuridine <=> Uracil. Deoxyuridine + Orthophosphate <=> Uracil + 2-Deoxy-D-ribose 1-phosphate (R02484, EC 2.4.2.4). Catalysed by thymidine phosphorylase: KC8_13860.
* (R)-S-Lactoylglutathione <=> Methylglyoxal. (R)-S-Lactoylglutathione <=> Glutathione + Methylglyoxal (R02530, EC 4.4.1.5). Catalysed by lactoylglutathione lyase: KC8_01155, KC8_05320, KC8_14865.
* beta-D-Fructose 6-phosphate <=> alpha-D-Glucose 6-phosphate. alpha-D-Glucose 6-phosphate <=> beta-D-Fructose 6-phosphate (R02740, EC 5.3.1.9). Catalysed by glucose-6-phosphate isomerase: KC8_02700.
* 3-Oxoacyl-[acyl-carrier protein] <=> (3R)-3-Hydroxyacyl-[acyl-carrier protein]. (3R)-3-Hydroxyacyl-[acyl-carrier protein] + NADP+ <=> 3-Oxoacyl-[acyl-carrier protein] + NADPH + H+ (R02767, EC 1.1.1.100). Catalysed by 3-oxoacyl-[acyl-carrier protein] reductase: KC8_00860, KC8_02360, KC8_03415, KC8_05510, KC8_06490, KC8_07075, KC8_09705, KC8_19605.
* (3R)-3-Hydroxyacyl-[acyl-carrier protein] <=> trans-2,3-Dehydroacyl-[acyl-carrier protein]. (3R)-3-Hydroxyacyl-[acyl-carrier protein] <=> trans-2,3-Dehydroacyl-[acyl-carrier protein] + H2O (R10208, EC 4.2.1.59). Catalysed by 3-hydroxyacyl-[acyl-carrier-protein] dehydratase: KC8_07680.
* UDP-N-acetylmuramoyl-L-alanine <=> UDP-N-acetylmuramoyl-L-alanyl-D-glutamate. ATP + UDP-N-acetylmuramoyl-L-alanine + D-Glutamate <=> ADP + Orthophosphate + UDP-N-acetylmuramoyl-L-alanyl-D-glutamate (R02783, EC 6.3.2.9). Catalysed by UDP-N-acetylmuramoylalanine--D-glutamate ligase: KC8_09140.
* UDP-N-acetylmuramoyl-L-alanyl-gamma-D-glutamyl-L-lysine <=> UDPMurNAc(oyl-L-Ala-D-gamma-Glu-L-Lys-D-Ala-D-Ala). ATP + UDP-N-acetylmuramoyl-L-alanyl-gamma-D-glutamyl-L-lysine + D-Alanyl-D-alanine <=> ADP + Orthophosphate + UDPMurNAc(oyl-L-Ala-D-gamma-Glu-L-Lys-D-Ala-D-Ala) (R04573, EC 6.3.2.10). Catalysed by UDP-N-acetylmuramoyl-tripeptide--D-alanyl-D-alanine ligase: KC8_09150.
* UDPMurNAc(oyl-L-Ala-D-gamma-Glu-L-Lys-D-Ala-D-Ala) <=> MurAc(oyl-L-Ala-D-gamma-Glu-L-Lys-D-Ala-D-Ala)-diphospho-undecaprenol. UDPMurNAc(oyl-L-Ala-D-gamma-Glu-L-Lys-D-Ala-D-Ala) + di-trans,poly-cis-Undecaprenyl phosphate <=> UMP + MurAc(oyl-L-Ala-D-gamma-Glu-L-Lys-D-Ala-D-Ala)-diphospho-undecaprenol (R05629, EC 2.7.8.13). Catalysed by phospho-N-acetylmuramoyl-pentapeptide-transferase: KC8_09145.
* MurAc(oyl-L-Ala-D-gamma-Glu-L-Lys-D-Ala-D-Ala)-diphospho-undecaprenol <=> Undecaprenyl-diphospho-N-acetylmuramoyl-(N-acetylglucosamine)-L-alanyl-gamma-D-glutamyl-L-lysyl-D-alanyl-D-alanine. MurAc(oyl-L-Ala-D-gamma-Glu-L-Lys-D-Ala-D-Ala)-diphospho-undecaprenol + UDP-N-acetyl-alpha-D-glucosamine <=> Undecaprenyl-diphospho-N-acetylmuramoyl-(N-acetylglucosamine)-L-alanyl-gamma-D-glutamyl-L-lysyl-D-alanyl-D-alanine + UDP (R05662, EC 2.4.1.227). Catalysed by UDP-N-acetylglucosamine--N-acetylmuramyl-(pentapeptide) pyrophosphoryl-undecaprenol N-acetylglucosamine transferase: KC8_09130.
* XTP <=> Xanthosine 5'-phosphate. XTP + H2O <=> Xanthosine 5'-phosphate + Diphosphate (R02720, EC 3.6.1.66). Catalysed by XTP/dITP diphosphohydrolase: KC8_18875.
* Pantetheine <=> Pantetheine 4'-phosphate. ATP + Pantetheine <=> ADP + Pantetheine 4'-phosphate (R02971, EC 2.7.1.33). Catalysed by type I pantothenate kinase: KC8_00850.
* UDP-N-acetylmuramoyl-L-alanine <=> UDP-N-acetylmuramate. ATP + UDP-N-acetylmuramate + L-Alanine <=> ADP + Orthophosphate + UDP-N-acetylmuramoyl-L-alanine (R03193, EC 6.3.2.8). Catalysed by UDP-N-acetylmuramate--alanine ligase: KC8_09125.
* 4-Trimethylammoniobutanal <=> 4-Trimethylammoniobutanoate. 4-Trimethylammoniobutanal + NAD+ + H2O <=> 4-Trimethylammoniobutanoate + NADH + H+ (R03283, EC 1.2.1.3). Catalysed by aldehyde dehydrogenase (NAD+): KC8_02880, KC8_06440, KC8_19870.
* 2-Carboxy-2,5-dihydro-5-oxofuran-2-acetate <=> 2-Oxo-2,3-dihydrofuran-5-acetate. 2-Carboxy-2,5-dihydro-5-oxofuran-2-acetate <=> 2-Oxo-2,3-dihydrofuran-5-acetate + CO2 (R03470, EC 4.1.1.44). Catalysed by 4-carboxymuconolactone decarboxylase: KC8_02855, KC8_06085.
* 3'-AMP <=> Adenosine. 3'-AMP + H2O <=> Adenosine + Orthophosphate (R01562, EC 3.1.3.6). Catalysed by 5'/3'-nucleotidase: KC8_00230, KC8_05760, KC8_07335.
* 3'-UMP <=> Uridine. 3'-UMP + H2O <=> Uridine + Orthophosphate (R01877, EC 3.1.3.6). Catalysed by 5'/3'-nucleotidase: KC8_00230, KC8_05760, KC8_07335.
* Carbamate <=> Carbamoyl phosphate. ATP + Carbamate <=> ADP + Carbamoyl phosphate (R01395, EC 6.3.5.5). Catalysed by carbamoyl-phosphate synthase large subunit: KC8_01840, KC8_17175; carbamoyl-phosphate synthase small subunit: KC8_01830.
* D-Allose 6-phosphate <=> D-Allulose 6-phosphate (R09030, EC 5.3.1.6). Catalysed by ribose 5-phosphate isomerase B: KC8_17270.
* L-Selenocysteine <=> L-Alanine + Hydrogen selenide. L-Selenocysteine + Reduced acceptor <=> Hydrogen selenide + L-Alanine + Acceptor (R03599, EC 4.4.1.16). Catalysed by cysteine desulfurase / selenocysteine lyase: KC8_12465.
* Phylloquinone <=> Phylloquinol. Phylloquinone + NADH + H+ <=> Phylloquinol + NAD+ (R03816, EC 1.6.5.2). Catalysed by NAD(P)H dehydrogenase (quinone): KC8_03390.
* Glutaminyl-tRNA <=> L-Glutamyl-tRNA(Gln). Glutaminyl-tRNA + L-Glutamate + Orthophosphate + ADP <=> L-Glutamyl-tRNA(Gln) + L-Glutamine + ATP + H2O (R03905, EC 6.3.5.7). Catalysed by aspartyl-tRNA(Asn)/glutamyl-tRNA(Gln) amidotransferase subunit A: KC8_06515; aspartyl-tRNA(Asn)/glutamyl-tRNA(Gln) amidotransferase subunit B: KC8_00130; aspartyl-tRNA(Asn)/glutamyl-tRNA(Gln) amidotransferase subunit C: KC8_00120.
* 3'-CMP <=> Cytidine. 3'-CMP + H2O <=> Cytidine + Orthophosphate (R02370, EC 3.1.3.6). Catalysed by 5'/3'-nucleotidase: KC8_00230, KC8_05760, KC8_07335.
* 3-Hydroxyisovaleryl-CoA <=> 3-Methylcrotonyl-CoA. 3-Hydroxyisovaleryl-CoA <=> 3-Methylcrotonyl-CoA + H2O (R04137, EC 4.2.1.17). Catalysed by enoyl-CoA hydratase: KC8_11435; 3-hydroxyacyl-CoA dehydrogenase / enoyl-CoA hydratase / 3-hydroxybutyryl-CoA epimerase: KC8_06305.
* (2S,3S)-3-Hydroxy-2-methylbutanoyl-CoA <=> 2-Methylacetoacetyl-CoA. (2S,3S)-3-Hydroxy-2-methylbutanoyl-CoA + NAD+ <=> 2-Methylacetoacetyl-CoA + NADH + H+ (R04203, EC 1.1.1.35). Catalysed by 3-hydroxyacyl-CoA dehydrogenase / enoyl-CoA hydratase / 3-hydroxybutyryl-CoA epimerase: KC8_06305.
* (2S,3S)-3-Hydroxy-2-methylbutanoyl-CoA <=> 2-Methylbut-2-enoyl-CoA. (2S,3S)-3-Hydroxy-2-methylbutanoyl-CoA <=> 2-Methylbut-2-enoyl-CoA + H2O (R04204, EC 4.2.1.17). Catalysed by enoyl-CoA hydratase: KC8_11435; 3-hydroxyacyl-CoA dehydrogenase / enoyl-CoA hydratase / 3-hydroxybutyryl-CoA epimerase: KC8_06305.
* 2-Methylbut-2-enoyl-CoA <=> (S)-2-Methylbutanoyl-CoA. (S)-2-Methylbutanoyl-CoA + Acceptor <=> 2-Methylbut-2-enoyl-CoA + Reduced acceptor (R03172, EC 1.3.8.7). Catalysed by acyl-CoA dehydrogenase: KC8_02235, KC8_03535, KC8_05945, KC8_06350, KC8_12845, KC8_19675.
* Phenylpropanoate <=> cis-3-(Carboxy-ethyl)-3,5-cyclo-hexadiene-1,2-diol. Phenylpropanoate + Oxygen + NADH + H+ <=> cis-3-(Carboxy-ethyl)-3,5-cyclo-hexadiene-1,2-diol + NAD+ (R06782, EC 1.14.12.19). Catalysed by 3-phenylpropionate/trans-cinnamate dioxygenase ferredoxin reductase component: KC8_02110.
* 5-Hydroxyindoleacetaldehyde <=> 5-Hydroxyindoleacetate. 5-Hydroxyindoleacetaldehyde + NAD+ + H2O <=> 5-Hydroxyindoleacetate + H+ + NADH (R04903, EC 1.2.1.3). Catalysed by aldehyde dehydrogenase (NAD+): KC8_02880, KC8_06440, KC8_19870.
* L-Selenocystathionine <=> Selenohomocysteine. L-Selenocystathionine + H2O <=> Selenohomocysteine + Ammonia + Pyruvate (R04941, EC 4.4.1.13). Catalysed by cysteine-S-conjugate beta-lyase: KC8_12010.
* Selenohomocysteine <=> L-Selenomethionine. Selenohomocysteine + 5-Methyltetrahydropteroyltri-L-glutamate <=> L-Selenomethionine + Tetrahydropteroyltri-L-glutamate (R09365, EC 2.1.1.13). Catalysed by 5-methyltetrahydrofolate--homocysteine methyltransferase: KC8_18545, KC8_18550.
* L-Selenomethionine <=> Methaneselenol. L-Selenomethionine + H2O <=> Methaneselenol + Ammonia + 2-Oxobutanoate (R04770, EC 4.4.1.11). Catalysed by methionine-gamma-lyase: KC8_12870.
* L-Selenomethionine <=> Selenomethionyl-tRNA(Met). ATP + L-Selenomethionine + tRNA(Met) <=> AMP + Diphosphate + Selenomethionyl-tRNA(Met) (R04773, EC 6.1.1.10). Catalysed by methionyl-tRNA synthetase: KC8_01780.
* Guanosine 3'-phosphate <=> Guanosine. Guanosine 3'-phosphate + H2O <=> Guanosine + Orthophosphate (R02148, EC 3.1.3.6). Catalysed by 5'/3'-nucleotidase: KC8_00230, KC8_05760, KC8_07335.
* trans-3-Chloroacrylic acid <=> trans-3-Chloroallyl aldehyde. trans-3-Chloroallyl aldehyde + H2O <=> trans-3-Chloroacrylic acid + 2 H+ (R05237, EC 1.2.1.3). Catalysed by aldehyde dehydrogenase (NAD+): KC8_02880, KC8_06440, KC8_19870.
* trans-3-Chloroallyl aldehyde <=> trans-3-Chloro-2-propene-1-ol. trans-3-Chloro-2-propene-1-ol + NAD+ <=> trans-3-Chloroallyl aldehyde + NADH + H+ (R05233, EC 1.1.1.1). Catalysed by S-(hydroxymethyl)glutathione dehydrogenase / alcohol dehydrogenase: KC8_00680, KC8_19855; alcohol dehydrogenase, propanol-preferring: KC8_13900.
* trans-3-Chloro-2-propene-1-ol <=> trans-1,3-Dichloropropene. trans-1,3-Dichloropropene + H2O <=> trans-3-Chloro-2-propene-1-ol + Hydrochloric acid (R05367, EC 3.8.1.5). Catalysed by haloalkane dehalogenase: KC8_11355.
* cis-3-Chloroacrylic acid <=> cis-3-Chloroallyl aldehyde. cis-3-Chloroallyl aldehyde + H2O <=> cis-3-Chloroacrylic acid + 2 H+ (R05238, EC 1.2.1.3). Catalysed by aldehyde dehydrogenase (NAD+): KC8_02880, KC8_06440, KC8_19870.
* cis-3-Chloroallyl aldehyde <=> cis-3-Chloro-2-propene-1-ol. cis-3-Chloro-2-propene-1-ol + NAD+ <=> cis-3-Chloroallyl aldehyde + NADH + H+ (R05234, EC 1.1.1.1). Catalysed by S-(hydroxymethyl)glutathione dehydrogenase / alcohol dehydrogenase: KC8_00680, KC8_19855; alcohol dehydrogenase, propanol-preferring: KC8_13900.
* cis-3-Chloro-2-propene-1-ol <=> cis-1,3-Dichloropropene. cis-1,3-Dichloropropene + H2O <=> cis-3-Chloro-2-propene-1-ol + Hydrochloric acid (R05368, EC 3.8.1.5). Catalysed by haloalkane dehalogenase: KC8_11355.
* Chloroacetic acid <=> Chloroacetaldehyde. Chloroacetaldehyde + NAD+ + H2O <=> Chloroacetic acid + NADH + H+ (R05286, EC 1.2.1.3). Catalysed by aldehyde dehydrogenase (NAD+): KC8_02880, KC8_06440, KC8_19870.
* 2-Chloroethanol <=> 1,2-Dichloroethane. 1,2-Dichloroethane + H2O <=> 2-Chloroethanol + Hydrochloric acid (R05284, EC 3.8.1.5). Catalysed by haloalkane dehalogenase: KC8_11355.
* cis-2-Chloro-4-carboxymethylenebut-2-en-1,4-olide <=> 2-Chloromaleylacetate. cis-2-Chloro-4-carboxymethylenebut-2-en-1,4-olide + H2O <=> 2-Chloromaleylacetate (R05511, EC 3.1.1.45). Catalysed by carboxymethylenebutenolidase: KC8_12605.
* L-Allothreonine <=> Glycine. L-Allothreonine <=> Glycine + Acetaldehyde (R06171, EC 4.1.2.48). Catalysed by threonine aldolase: KC8_19910.
* 4'-Hydroxyacetophenone <=> 4-Hydroxyphenyl acetate. 4'-Hydroxyacetophenone + NADPH + H+ + Oxygen <=> 4-Hydroxyphenyl acetate + NADP+ + H2O (R06892, EC 1.14.13.84). Catalysed by 4-hydroxyacetophenone monooxygenase: KC8_02285, KC8_02340.
* 4-Fluoromuconolactone <=> 2-Maleylacetate. 4-Fluoromuconolactone + H2O <=> 2-Maleylacetate + Hydrofluoric acid (R08121, EC 3.1.1.45). Catalysed by carboxymethylenebutenolidase: KC8_12605.
* Linamarin <=> Acetone cyanohydrin. Linamarin + H2O <=> Acetone cyanohydrin + beta-D-Glucose (R10040, EC 3.2.1.21). Catalysed by beta-glucosidase: KC8_02305.
* (S)-2-Aminobutanoate <=> 2-Oxobutanoate. (S)-2-Aminobutanoate + 2-Oxoglutarate <=> 2-Oxobutanoate + L-Glutamate (R10991, EC 2.6.1.42). Catalysed by branched-chain amino acid aminotransferase: KC8_01740.
* (S)-2-Aminobutanoate <=> gamma-L-Glutamyl-L-2-aminobutyrate. ATP + L-Glutamate + (S)-2-Aminobutanoate <=> ADP + Orthophosphate + gamma-L-Glutamyl-L-2-aminobutyrate (R10993, EC 6.3.2.2). Catalysed by glutamate---cysteine ligase: KC8_15025.
* gamma-L-Glutamyl-L-2-aminobutyrate <=> Ophthalmate. ATP + gamma-L-Glutamyl-L-2-aminobutyrate + Glycine <=> ADP + Orthophosphate + Ophthalmate (R10994, EC 6.3.2.3). Catalysed by glutathione synthase: KC8_18850.
* Acyl-[acyl-carrier protein] <=> Acyl phosphate. Acyl-[acyl-carrier protein] + Orthophosphate <=> Acyl phosphate + Acyl-carrier protein (R12240, EC 2.3.1.274). Catalysed by phosphate acyltransferase: KC8_15135.
* Daidzin <=> Daidzein. Daidzin + H2O <=> Daidzein + beta-D-Glucose (R13051, EC 3.2.1.21). Catalysed by beta-glucosidase: KC8_02305.
* Acyl-[acyl-carrier protein] + Malonyl-[acyl-carrier protein] <=> 3-Oxoacyl-[acyl-carrier protein] + CO2 + Acyl-carrier protein (R02768, EC 2.3.1.179). Catalysed by 3-oxoacyl-[acyl-carrier-protein] synthase II: KC8_03405.
* 1,3,4,6-Tetrachloro-1,4-cyclohexadiene + H2O <=> 2,4,5-Trichloro-2,5-cyclohexadiene-1-ol + Hydrochloric acid (R05369, EC 3.8.1.5). Catalysed by haloalkane dehalogenase: KC8_11355.
* 2,4,5-Trichloro-2,5-cyclohexadiene-1-ol + H2O <=> 2,5-Dichloro-2,5-cyclohexadiene-1,4-diol + Hydrochloric acid (R05370, EC 3.8.1.5). Catalysed by haloalkane dehalogenase: KC8_11355.

Other genes on the map:
* KC8_16685: cytochrome c oxidase subunit CcoN [K00404; EC 7.1.1.9]
* KC8_19335: Cytochrome c oxidase subunit CcoN [K00404; EC 7.1.1.9]
* KC8_16690: peptidase S41 [K00405]
* KC8_19330: peptidase S41 [K00405]
* KC8_16700: cytochrome Cbb3 [K00406]
* KC8_19320: cytochrome [K00406]
* KC8_16695: cytochrome oxidase [K00407]
* KC8_19325: Cytochrome c oxidase subunit CcoQ [K00407]
* KC8_07770: ubiquinol-cytochrome c reductase iron-sulfur subunit [K00411; EC 7.1.1.8]
* KC8_07765: cytochrome b/b6 domain-containing protein [K00412]
* KC8_07760: cytochrome c1 [K00413]
* KC8_00670: steroid delta-isomerase [K01822; EC 5.3.3.1]
* KC8_01015: steroid delta-isomerase [K01822; EC 5.3.3.1]
* KC8_01175: Steroid Delta-isomerase (Delta(5)-3-ketosteroid isomerase) [K01822; EC 5.3.3.1]
* KC8_03160: nuclear transport factor 2 [K01822; EC 5.3.3.1]
* KC8_10225: ketosteroid isomerase [K01822; EC 5.3.3.1]
* KC8_10955: delta(5)-3-ketosteroid isomerase [K01822; EC 5.3.3.1]
* KC8_13360: steroid delta-isomerase [K01822; EC 5.3.3.1]
* KC8_08885: F0F1 ATP synthase subunit [K02108]
* KC8_08875: ATPase [K02109]
* KC8_08880: ATP synthase subunit [K02110]
* KC8_00940: F0F1 ATP synthase subunit alpha [K02111; EC 7.1.2.2, 7.2.2.1]
* KC8_00930: F0F1 ATP synthase subunit beta [K02112; EC 7.1.2.2, 7.2.2.1]
* KC8_00945: F0F1 ATP synthase subunit delta [K02113]
* KC8_00925: ATP synthase F0F1 subunit epsilon [K02114]
* KC8_00935: F0F1 ATP synthase subunit gamma [K02115]
* KC8_10710: cytochrome [K02258]
* KC8_10725: cytochrome c oxidase subunit I [K02274; EC 7.1.1.9]
* KC8_10730: cytochrome c oxidase subunit II [K02275; EC 7.1.1.9]
* KC8_10705: cytochrome B562 [K02276; EC 7.1.1.9]
* KC8_09540: cytochrome o ubiquinol oxidase subunit III [K02299]
* KC8_09545: cytochrome O ubiquinol oxidase [K02300]
* KC8_09160: peptidoglycan glycosyltransferase [K03587; EC 3.4.16.4]
* KC8_03580: monofunctional biosynthetic peptidoglycan transglycosylase [K03814; EC 2.4.99.28]
* KC8_01865: penicillin-binding protein 1A [K05366; EC 2.4.99.28, 3.4.16.4]
* KC8_11935: penicillin-binding protein 1A [K05366; EC 2.4.99.28, 3.4.16.4]
* KC8_12705: penicillin-binding protein [K05366; EC 2.4.99.28, 3.4.16.4]
* KC8_11875: penicillin-binding protein 1C [K05367; EC 2.4.99.28]
* KC8_05685: peptidoglycan glycosyltransferase [K05515; EC 3.4.16.4]
* KC8_01765: serine-type D-Ala-D-Ala carboxypeptidase [K07258; EC 3.4.16.4]
* KC8_00260: class I cytochrome c [K08738]
* KC8_12540: cytochrome [K08738]
* KC8_18275: NAD-dependent epimerase [K28561; EC 1.-.-.-]

Modules complete in this genome:
* Valine/isoleucine biosynthesis, pyruvate => valine / 2-oxobutanoate => isoleucine (M00019)
* Serine biosynthesis, glycerate-3P => serine (M00020)
* Cysteine biosynthesis, serine => cysteine (M00021)
* Shikimate pathway, phosphoenolpyruvate + erythrose-4P => chorismate (M00022)
* Tryptophan biosynthesis, chorismate => tryptophan (M00023)
* Histidine biosynthesis, PRPP => histidine (M00026)
* Ornithine biosynthesis, glutamate => ornithine (M00028)
* De novo purine biosynthesis, PRPP + glutamine => IMP (M00048)
* Adenine ribonucleotide biosynthesis, IMP => ADP,ATP (M00049)
* Guanine ribonucleotide biosynthesis, IMP => GDP,GTP (M00050)
* Pyrimidine ribonucleotide biosynthesis, UMP => UDP/UTP,CDP/CTP (M00052)
* Cytochrome c oxidase, cbb3-type (M00156)
* Deoxyribonucleotide biosynthesis, ADP/GDP/CDP/UDP => dATP/dGTP/dCTP/dUTP (M00053)
* beta-Oxidation, acyl-CoA synthesis (M00086)
* Glucuronate degradation, glucuronate => pyruvate + glyceraldehyde-3P (M00061)
* Histidine degradation, histidine => N-formiminoglutamate => glutamate (M00045)
* NADH:quinone oxidoreductase, prokaryotes (M00144)
* Succinate dehydrogenase, prokaryotes (M00149)
* Citrate cycle, first carbon oxidation, oxaloacetate => 2-oxoglutarate (M00010)
* Citrate cycle, second carbon oxidation, 2-oxoglutarate => oxaloacetate (M00011)
* Glyoxylate cycle (M00012)
* Glycolysis, core module involving three-carbon compounds (M00002)
* Gluconeogenesis, oxaloacetate => fructose-6P (M00003)
* Pentose phosphate pathway (Pentose phosphate cycle) (M00004)
* PRPP biosynthesis, ribose-5P => PRPP (M00005)
* Pentose phosphate pathway, oxidative phase, glucose-6P => ribulose-5P (M00006)
* NAD biosynthesis, aspartate => quinolinate => NAD (M00115)
* Glutathione biosynthesis, glutamate => glutathione (M00118)
* Pentose phosphate pathway, non-oxidative phase, fructose-6P => ribose-5P (M00007)
* Entner-Doudoroff pathway, glucose-6P => glyceraldehyde-3P + pyruvate (M00008)
* Citrate cycle (TCA cycle, Krebs cycle) (M00009)
* Proline biosynthesis, glutamate => proline (M00015)
* Lysine biosynthesis, succinyl-DAP pathway, aspartate => lysine (M00016)
* Threonine biosynthesis, aspartate => homoserine => threonine (M00018)
* Coenzyme A biosynthesis, pantothenate => CoA (M00120)
* Cobalamin biosynthesis, cobyrinate a,c-diamide => cobalamin (M00122)
* Biotin biosynthesis, pimeloyl-ACP/CoA => biotin (M00123)
* Lycopene biosynthesis, geranylgeranyl-PP => lycopene (M00097)
* Propanoyl-CoA metabolism, propanoyl-CoA => succinyl-CoA (M00741)
* Cytochrome bc1 complex respiratory unit (M00151)
* Cytochrome c oxidase, prokaryotes (M00155)
* UDP-Glc biosynthesis, Glc => UDP-Glc (M00549)
* Glycine cleavage system (M00621)
* Cytochrome o ubiquinol oxidase (M00417)
* Assimilatory nitrate reduction, nitrate => ammonia (M00531)
* Isoleucine biosynthesis, threonine => 2-oxobutanoate => isoleucine (M00570)
* F-type ATPase, prokaryotes and chloroplasts (M00157)
* Leucine biosynthesis, 2-oxoisovalerate => 2-oxoisocaproate (M00432)
* Fatty acid biosynthesis, initiation (M00082)
* Fatty acid biosynthesis, elongation (M00083)
* CAM (Crassulacean acid metabolism), dark (M00168)
* Pyruvate oxidation, pyruvate => acetyl-CoA (M00307)
* beta-Oxidation (M00087)
* Phosphatidylethanolamine (PE) biosynthesis, PA => PS => PE (M00093)
* CAM (Crassulacean acid metabolism), light (M00169)
* Arginine biosynthesis, ornithine => arginine (M00844)
* dTDP-L-Rha biosynthesis, Glc-1P => dTDP-L-Rha (M00793)
* Lipoic acid biosynthesis, plants and bacteria, octanoyl-ACP => dihydrolipoyl-E2/H (M00881)
* Molybdenum cofactor biosynthesis, GTP => molybdenum cofactor (M00880)
* Pyrimidine deoxyribonucleotide biosynthesis, UDP => dTTP (M00938)
* Proline degradation, proline => glutamate (M00970)
* UDP-GlcNAc biosynthesis, prokaryotes, Fru-6P => UDP-GlcNAc (M00909)
* UDP-MurNAc biosynthesis, Fru-6P => UDP-MurNAc (M00995)
* UDP-GlcA/GalA biosynthesis, UDP-Glc => UDP-GlcA => UDP-GalA (M00999)
* Zeaxanthin biosynthesis, lycopene => beta-carotene => zeaxanthin (M01045)

Related pathways:
* Glycolysis / Gluconeogenesis; Citrate cycle (TCA cycle); Pentose phosphate pathway; Pentose and glucuronate interconversions; Fructose and mannose metabolism; Galactose metabolism; Ascorbate and aldarate metabolism; Fatty acid biosynthesis; Fatty acid degradation; Steroid biosynthesis; Ubiquinone and other terpenoid-quinone biosynthesis; Oxidative phosphorylation; Arginine biosynthesis; Purine metabolism; Pyrimidine metabolism; Alanine, aspartate and glutamate metabolism; Glycine, serine and threonine metabolism; Monobactam biosynthesis; Cysteine and methionine metabolism; Valine, leucine and isoleucine degradation; Valine, leucine and isoleucine biosynthesis; Lysine biosynthesis; Lysine degradation; Arginine and proline metabolism; Carbapenem biosynthesis; Histidine metabolism; Tyrosine metabolism; Phenylalanine metabolism; Chlorocyclohexane and chlorobenzene degradation; Benzoate degradation; Fluorobenzoate degradation; Tryptophan metabolism; Phenylalanine, tyrosine and tryptophan biosynthesis; Novobiocin biosynthesis; beta-Alanine metabolism; Taurine and hypotaurine metabolism; Selenocompound metabolism; Cyanoamino acid metabolism; D-Amino acid metabolism; Glutathione metabolism; Starch and sucrose metabolism; Other glycan degradation; Amino sugar and nucleotide sugar metabolism; Streptomycin biosynthesis; Polyketide sugar unit biosynthesis; Acarbose and validamycin biosynthesis; Lipopolysaccharide biosynthesis; O-Antigen nucleotide sugar biosynthesis; Exopolysaccharide biosynthesis; Peptidoglycan biosynthesis; Teichoic acid biosynthesis; Glycerolipid metabolism; Inositol phosphate metabolism; Glycerophospholipid metabolism; Pyruvate metabolism; Dioxin degradation; Xylene degradation; Toluene degradation; Chloroalkane and chloroalkene degradation; Naphthalene degradation; Aminobenzoate degradation; Glyoxylate and dicarboxylate metabolism; Nitrotoluene degradation; Propanoate metabolism; Styrene degradation; Butanoate metabolism; C5-Branched dibasic acid metabolism; One carbon pool by folate; Methane metabolism; Carbon fixation by Calvin cycle; Other carbon fixation pathways; Thiamine metabolism; Riboflavin metabolism; Vitamin B6 metabolism; Nicotinate and nicotinamide metabolism; Pantothenate and CoA biosynthesis; Biotin metabolism; Lipoic acid metabolism; Folate biosynthesis; Porphyrin metabolism; Terpenoid backbone biosynthesis; Limonene degradation; Carotenoid biosynthesis; Pinene, camphor and geraniol degradation; Nitrogen metabolism; Sulfur metabolism; Caprolactam degradation; Degradation of flavonoids; Steroid degradation; Biosynthesis of various plant secondary metabolites; Biosynthesis of unsaturated fatty acids
